Pyrimidine catabolism in Helicobacter pylori NQ4076
Subsystem of AGORA2 Helicobacter pylori NQ4076, a genome-scale metabolic model of Helicobacter pylori NQ4076, version 2.01. It holds 7 reactions and 6 genes.
Reactions are grouped by the subsystem they have in other AGORA2 strains.

1. ATP:2-deoxy-5-hydroxymethylcytidine-5-diphosphate phosphotransferase (2DOHMC5DPT)
   2-Deoxy-5-hydroxymethylcytidine-5-diphosphate + ATP ⇌ 2-Deoxy-5-hydroxymethylcytidine-5-triphosphate + ADP  (cytoplasm)
   Genes: ndk

2. Cytidine Deaminase (CYTD), EC 3.5.4.5
   Cytidine + Water + proton → Ammonium + Uridine  (cytoplasm)
   Genes: DV70_RS05360

3. Deoxycytidine Deaminase (DCYTD), EC 3.5.4.5
   Deoxycytidine + Water + proton → Deoxyuridine + Ammonium  (cytoplasm)
   Genes: DV70_RS05360

4. DUTP Diphosphatase (DUTPDP), EC 3.6.1.-, 3.6.1.23, 3.6.1.9
   dUTP + Water → dUMP + proton + Diphosphate  (cytoplasm)
   Genes: DV70_RS06725 or WP_000694179.1

5. 5-Nucleotidase (dUMP) (NTD1), EC 3.1.3.5, 3.1.3.89
   dUMP + Water → Deoxyuridine + hydrogenphosphate  (cytoplasm)
   Genes: DV70_RS07035

6. 5, 6-Dihydrouracil:NAD+ Oxidoreductase (r0236), EC 1.3.1.1
   5,6-dihydrouracil + Nicotinamide adenine dinucleotide → proton + Nicotinamide adenine dinucleotide - reduced + uracil  (cytoplasm)
   Genes: WP_000643540.1

7. 5, 6-Dihydrothymine:NAD+ Oxidoreductase (r0330), EC 1.3.1.1
   proton + Nicotinamide adenine dinucleotide - reduced + Thymine → 5,6-dihydrothymine + Nicotinamide adenine dinucleotide  (cytoplasm)
   Genes: WP_000643540.1